# Metabolic pathways - Streptomyces glaucescens (part 6 of 9)
KEGG pathway sgu01100
Organism: Streptomyces glaucescens (Prokaryotes > Bacteria > Actinomycetota > Streptomyces)
The steps and any description are KEGG's general ones. This genome's genes are matched to them by orthology.

## Further reactions
  Pyridoxine phosphate <=> Pyridoxal phosphate. Pyridoxine phosphate + Oxygen <=> Hydrogen peroxide + Pyridoxal phosphate (R00278, EC 1.4.3.5). Catalysed by pyridoxamine 5'-phosphate oxidase: pdxH2 (SGLAU_14965), pdxH (SGLAU_15095).
  L-4-Hydroxyphenylglycine + L-Arginine + L-Serine <=> Nocardicin G. 5 ATP + 3 L-4-Hydroxyphenylglycine + L-Arginine + L-Serine + H2O <=> 5 AMP + 5 Diphosphate + Nocardicin G + L-4-Hydroxyphenylglycyl-L-arginine (R10880). Catalysed by MbtH protein: SGLAU_04490, SGLAU_31240.
  D-Galactonate <=> 2-Dehydro-3-deoxy-D-galactonate. D-Galactonate <=> 2-Dehydro-3-deoxy-D-galactonate + H2O (R03033, EC 4.2.1.6). Catalysed by galactonate dehydratase: SGLAU_11040.
  Cadaverine <=> 5-Aminopentanal. Cadaverine + 2-Oxoglutarate <=> 5-Aminopentanal + L-Glutamate (R12214, EC 2.6.1.82). Catalysed by putrescine aminotransferase: SGLAU_31470.
  Thiamin monophosphate <=> Thiamine. Thiamin monophosphate + H2O <=> Thiamine + Orthophosphate (R02135, EC 3.1.3.100). Catalysed by ribosome biogenesis GTPase / thiamine phosphate phosphatase: SGLAU_22405, rsgA (SGLAU_26480).
  2-trans,6-trans-Farnesal <=> Farnesoic acid. 2-trans,6-trans-Farnesal + NAD+ + H2O <=> Farnesoic acid + NADH + H+ (R08146, EC 1.2.1.3). Catalysed by aldehyde dehydrogenase (NAD+): dhaS, SGLAU_18730, SGLAU_21165.
  (S)-Malate <=> Glyoxylate. (S)-Malate + CoA <=> Acetyl-CoA + H2O + Glyoxylate (R00472, EC 2.3.3.9). Catalysed by malate synthase: SGLAU_26810.
  L-Threonine <=> 2-Oxobutanoate. L-Threonine <=> 2-Oxobutanoate + Ammonia (R00996, EC 4.3.1.19). Catalysed by threonine dehydratase: SGLAU_02675, SGLAU_21350.
  (Gal)1 (GlcNAc)2 (S)1 <=> (Gal)1 (GlcNAc)1 (S)1. G13074 + H2O <=> G01391 + N-Acetyl-D-glucosamine (R07809, EC 3.2.1.52). Catalysed by hexosaminidase: SGLAU_12710, SGLAU_13330, SGLAU_20920.
  (Gal)1 (GlcNAc)2 (S)2 <=> (Gal)1 (GlcNAc)1 (S)1. G13073 + H2O <=> G01391 + N-Acetyl-D-glucosamine 6-sulfate (R07810, EC 3.2.1.52). Catalysed by hexosaminidase: SGLAU_12710, SGLAU_13330, SGLAU_20920.
  L-Cystathionine <=> L-Cysteine. L-Cystathionine + H2O <=> L-Cysteine + Ammonia + 2-Oxobutanoate (R01001, EC 4.4.1.1). Catalysed by cystathionine gamma-lyase: cysA (SGLAU_16825).
  N-Acetyl-D-mannosamine 6-phosphate <=> N-Acetylneuraminate 9-phosphate. N-Acetylneuraminate 9-phosphate + Orthophosphate <=> N-Acetyl-D-mannosamine 6-phosphate + Phosphoenolpyruvate + H2O (R04435, EC 2.5.1.56). Catalysed by N-acetylneuraminate synthase: SGLAU_21015.
  Very-long-chain acyl-CoA <=> Very-long-chain alpha-carboxyacyl-CoA. ATP + Very-long-chain acyl-CoA + HCO3- <=> ADP + Orthophosphate + Very-long-chain alpha-carboxyacyl-CoA (R13256, EC 6.4.1.-). Catalysed by acetyl-CoA/propionyl-CoA/long-chain acyl-CoA carboxylase, biotin carboxylase, biotin carboxyl carrier protein: bccA; propionyl-CoA/long-chain acyl-CoA carboxylase carboxyl transferase subunit: pccB.
  (2R)-O-Phospho-3-sulfolactate <=> (2R)-3-Sulfolactate. (2R)-O-Phospho-3-sulfolactate + H2O <=> (2R)-3-Sulfolactate + Orthophosphate (R05789, EC 3.1.3.71). Catalysed by 2-phosphosulfolactate phosphatase: comB (SGLAU_31680).
  (2R)-3-Sulfolactate <=> 3-Sulfopyruvate. (2R)-3-Sulfolactate + NAD+ <=> 3-Sulfopyruvate + NADH + H+ (R07136, EC 1.1.1.37). Catalysed by malate dehydrogenase: mdh.
  L-Arginine <=> L-Ornithine + Urea. L-Arginine + H2O <=> L-Ornithine + Urea (R00551, EC 3.5.3.1). Catalysed by arginase: SGLAU_27330, SGLAU_30395.
  L-2-Aminoadipate <=> LysW-gamma-L-alpha-aminoadipate. L-2-Aminoadipate + alpha-Aminoadipate carrier protein LysW + ATP <=> LysW-gamma-L-alpha-aminoadipate + ADP + Orthophosphate (R09775, EC 6.3.2.43). Catalysed by [lysine-biosynthesis-protein LysW]---L-2-aminoadipate ligase: SGLAU_17270.
  Propanoyl-CoA <=> Propenoyl-CoA. Propanoyl-CoA + Oxygen <=> Propenoyl-CoA + Hydrogen peroxide (R12356, EC 1.3.3.6). Catalysed by acyl-CoA oxidase: SGLAU_25535.
  3-Oxopropanoate <=> Acetyl-CoA. 3-Oxopropanoate + CoA + NAD+ <=> Acetyl-CoA + CO2 + NADH + H+ (R00705, EC 1.2.1.18, 1.2.1.27). Catalysed by malonate-semialdehyde dehydrogenase (acetylating) / methylmalonate-semialdehyde dehydrogenase: iolA2 (SGLAU_12390).
  3-Oxopropanoate <=> Acetyl-CoA. 3-Oxopropanoate + CoA + NADP+ <=> Acetyl-CoA + CO2 + NADPH + H+ (R00706, EC 1.2.1.18). Catalysed by malonate-semialdehyde dehydrogenase (acetylating) / methylmalonate-semialdehyde dehydrogenase: iolA2.
  5-Carboxymethyl-2-hydroxymuconate <=> 5-Carboxy-2-oxohept-3-enedioate (R04379, EC 5.3.3.10). Catalysed by 5-carboxymethyl-2-hydroxymuconate isomerase: SGLAU_10120.
  (GalNAc)2 (GlcA)1 (S)1 <=> DWA-2. G13043 + H2O <=> DWA-2 + N-Acetylgalactosamine (R07824, EC 3.2.1.35). Catalysed by hyaluronoglucosaminidase: SGLAU_12155.
  Acetoacetate <=> (R)-3-Hydroxybutanoate. (R)-3-Hydroxybutanoate + NAD+ <=> Acetoacetate + NADH + H+ (R01361, EC 1.1.1.30). Catalysed by 3-hydroxybutyrate dehydrogenase: SGLAU_03665.
  L-Serine <=> Pyruvate. L-Serine <=> Pyruvate + Ammonia (R00220, EC 4.3.1.17, 4.3.1.19). Catalysed by L-serine dehydratase: sdaA (SGLAU_23470); threonine dehydratase: SGLAU_02675, SGLAU_21350.
  3-Aminopropanal <=> beta-Alanine. 3-Aminopropanal + NAD+ + H2O <=> beta-Alanine + NADH + H+ (R00904, EC 1.2.1.3). Catalysed by aldehyde dehydrogenase (NAD+): dhaS, SGLAU_18730, SGLAU_21165.
  L-Aspartate <=> (2S)-2-Nitrobutanedioate. L-Aspartate + 3 NADPH + 3 H+ + 3 Oxygen <=> (2S)-2-Nitrobutanedioate + 3 NADP+ + 4 H2O (R12907, EC 1.14.13.248). Catalysed by L-aspartate N-monooxygenase (nitrosuccinate-forming): SGLAU_17375.
  (2S)-2-Nitrobutanedioate <=> Nitrite. (2S)-2-Nitrobutanedioate <=> Fumarate + Nitrite (R12947, EC 4.3.99.5). Catalysed by nitrosuccinate lyase: SGLAU_17370.
  8-Amino-7-(carboxyamino)nonanoate <=> Dethiobiotin. 8-Amino-7-(carboxyamino)nonanoate + ATP <=> Dethiobiotin + ADP + Orthophosphate (R12934, EC 6.3.3.3). Catalysed by dethiobiotin synthetase: bioD.
  D-Glucose 1-phosphate <=> CDP-glucose. CTP + D-Glucose 1-phosphate <=> Diphosphate + CDP-glucose (R00956, EC 2.7.7.33). Catalysed by glucose-1-phosphate cytidylyltransferase: strQ (SGLAU_01135).
  UDP-N-acetyl-alpha-D-glucosamine <=> UDP-N-acetyl-2-amino-2-deoxy-D-glucuronate. UDP-N-acetyl-alpha-D-glucosamine + 2 NAD+ + H2O <=> UDP-N-acetyl-2-amino-2-deoxy-D-glucuronate + 2 NADH + 2 H+ (R00421, EC 1.1.1.136). Catalysed by UDP-N-acetyl-D-glucosamine dehydrogenase: SGLAU_20505.
  Decaprenol phosphate + UDP-N-acetyl-D-glucosamine <=> GlcNAc-pyrophosphoryldecaprenol. UDP-N-acetyl-D-glucosamine + Decaprenol phosphate <=> UMP + GlcNAc-pyrophosphoryldecaprenol (R12075, EC 2.7.8.35). Catalysed by UDP-GlcNAc:undecaprenyl-phosphate/decaprenyl-phosphate GlcNAc-1-phosphate transferase: SGLAU_23015.
  1D-myo-Inositol 3-phosphate <=> myo-Inositol. 1D-myo-Inositol 3-phosphate + H2O <=> myo-Inositol + Orthophosphate (R01187, EC 3.1.3.25). Catalysed by myo-inositol-1(or 4)-monophosphatase: SGLAU_25230, SGLAU_27615.
  L-Tyrosine <=> 3,4-Dihydroxy-L-phenylalanine. L-Tyrosine + Oxygen <=> 3,4-Dihydroxy-L-phenylalanine + H2O (R00731, EC 1.14.18.1). Catalysed by tyrosinase: SGLAU_02720, SGLAU_12285.
  L-Arginine <=> Guanidinoacetate. L-Arginine + Glycine <=> L-Ornithine + Guanidinoacetate (R00565, EC 2.1.4.1). Catalysed by glycine amidinotransferase: strB2 (SGLAU_01210), SGLAU_27745.
  2-Oxo-2,3-dihydrofuran-5-acetate <=> 3-Oxoadipate. 2-Oxo-2,3-dihydrofuran-5-acetate + H2O <=> 3-Oxoadipate (R02991, EC 3.1.1.24). Catalysed by 3-oxoadipate enol-lactonase / 4-carboxymuconolactone decarboxylase: SGLAU_27010.
  1-Acyl-sn-glycerol 3-phosphate <=> Phosphatidate. Phosphatidate + CoA <=> 1-Acyl-sn-glycerol 3-phosphate + Acyl-CoA (R02241, EC 2.3.1.51). Catalysed by 1-acyl-sn-glycerol-3-phosphate acyltransferase: SGLAU_04895, SGLAU_06425, SGLAU_07770, plsC3 (SGLAU_09670).
  2-Hydroxy-5-methyl-1-naphthoate <=> 2,7-Dihydroxy-5-methyl-1-naphthoate. 2-Hydroxy-5-methyl-1-naphthoate + 2 Reduced ferredoxin + 2 H+ + Oxygen <=> 2,7-Dihydroxy-5-methyl-1-naphthoate + 2 Oxidized ferredoxin + H2O (R10796, EC 1.14.15.31). Catalysed by 2-hydroxy-5-methyl-1-naphthoate 7-hydroxylase: cyp17 (SGLAU_25545), SGLAU_31595.
  Monodechloroaminopyrrolnitrin <=> Aminopyrrolnitrin. Monodechloroaminopyrrolnitrin + FADH2 + Cl- + Oxygen + H+ <=> Aminopyrrolnitrin + FAD + 2 H2O (R11106, EC 1.14.19.-). Catalysed by tetracycline 7-halogenase / FADH2 O2-dependent halogenase: SGLAU_28900, SGLAU_28930.
  dTDP-4-oxo-6-deoxy-D-glucose <=> dTDP-4-amino-4,6-dideoxy-D-glucose. dTDP-4-amino-4,6-dideoxy-D-glucose + 2-Oxoglutarate <=> dTDP-4-oxo-6-deoxy-D-glucose + L-Glutamate (R02773, EC 2.6.1.33). Catalysed by dTDP-4-amino-4,6-dideoxy-D-glucose transaminase: gacV (SGLAU_00985).
  cis-4-Hydroxy-D-proline <=> 1-Pyrroline-4-hydroxy-2-carboxylate. cis-4-Hydroxy-D-proline + Acceptor <=> 1-Pyrroline-4-hydroxy-2-carboxylate + Reduced acceptor (R11428, EC 1.5.99.-). Catalysed by D-hydroxyproline dehydrogenase subunit beta: SGLAU_01435; D-hydroxyproline dehydrogenase subunit alpha: SGLAU_01425.
  1-Pyrroline-4-hydroxy-2-carboxylate <=> 2,5-Dioxopentanoate. 1-Pyrroline-4-hydroxy-2-carboxylate + H2O <=> 2,5-Dioxopentanoate + Ammonia (R02280, EC 3.5.4.22). Catalysed by 1-pyrroline-4-hydroxy-2-carboxylate deaminase: SGLAU_01420.
  2,5-Dioxopentanoate <=> 2-Oxoglutarate. 2,5-Dioxopentanoate + NADP+ + H2O <=> 2-Oxoglutarate + NADPH + H+ (R00264, EC 1.2.1.3). Catalysed by aldehyde dehydrogenase (NAD+): dhaS, SGLAU_18730, SGLAU_21165.
  delta-Carotene <=> alpha-Carotene (R06962, EC 5.5.1.19). Catalysed by lycopene beta-cyclase: SGLAU_01565.
  Prephenate <=> 3-(4-Hydroxyphenyl)pyruvate. Prephenate + NAD+ <=> 3-(4-Hydroxyphenyl)pyruvate + CO2 + NADH + H+ (R01728, EC 1.3.1.12). Catalysed by prephenate dehydrogenase: SGLAU_07780, SGLAU_25430.
  Benzaldehyde <=> Benzoate. Benzaldehyde + NAD+ + H2O <=> Benzoate + NADH + H+ (R01419, EC 1.2.1.28). Catalysed by benzaldehyde dehydrogenase (NAD): SGLAU_07175.
  Pectin <=> Pectate. Pectin + n H2O <=> n Methanol + Pectate (R02362, EC 3.1.1.11). Catalysed by pectinesterase: SGLAU_08415, SGLAU_15935.
  L-Arogenate <=> L-Phenylalanine. L-Arogenate <=> L-Phenylalanine + H2O + CO2 (R00691, EC 4.2.1.51). Catalysed by prephenate dehydratase: pheA.
  N-Acetyl-D-mannosamine <=> N-Acetylneuraminate. N-Acetylneuraminate + Orthophosphate <=> N-Acetyl-D-mannosamine + Phosphoenolpyruvate + H2O (R01804, EC 2.5.1.56). Catalysed by N-acetylneuraminate synthase: SGLAU_21015.
  L-Glutamate 5-semialdehyde <=> L-Glutamate. L-Glutamate 5-semialdehyde + NADP+ + H2O <=> L-Glutamate + NADPH + H+ (R13148, EC 1.2.1.88). Catalysed by 1-pyrroline-5-carboxylate dehydrogenase: SGLAU_23705.
  O-Acetyl-L-serine + Hydrogen sulfide <=> L-Cysteine. O-Acetyl-L-serine + Hydrogen sulfide <=> L-Cysteine + Acetate (R00897, EC 2.5.1.47). Catalysed by cysteine synthase: SGLAU_03730.
  Betaine aldehyde <=> Betaine. Betaine aldehyde + NAD+ + H2O <=> Betaine + NADH + 2 H+ (R02565, EC 1.2.1.8). Catalysed by betaine-aldehyde dehydrogenase: gbsA (SGLAU_20750), prr1 (SGLAU_24335), prr2 (SGLAU_24385).
  Betaine aldehyde <=> Betaine. Betaine aldehyde + NADP+ + H2O <=> Betaine + NADPH + 2 H+ (R02566, EC 1.2.1.8). Catalysed by betaine-aldehyde dehydrogenase: gbsA, prr1, prr2.
  Starch <=> D-Glucose 1-phosphate. Starch + Orthophosphate <=> Amylose + D-Glucose 1-phosphate (R02111, EC 2.4.1.1). Catalysed by glycogen phosphorylase: glgP (SGLAU_23375); 4-alpha-glucanotransferase: gacQ (SGLAU_01030), SGLAU_12145.
  Hexadecanoic acid <=> Palmitoyl-CoA. ATP + Hexadecanoic acid + CoA <=> AMP + Palmitoyl-CoA + Diphosphate (R01280, EC 6.2.1.3). Catalysed by long-chain-fatty-acid---CoA ligase: SGLAU_02560, SGLAU_07410, fadD15a (SGLAU_09715), SGLAU_11660, SGLAU_19540, fadD15b (SGLAU_27600).
  Ubiquinone + NADH + H+ => Ubiquinol + NAD+. Ubiquinone + NADH + H+ + 4 H+ <=> Ubiquinol + NAD+ + 4 H+ (R11945, EC 7.1.1.2). Catalysed by NADH-quinone oxidoreductase subunit A: nuoA1 (SGLAU_19660), SGLAU_19845; NADH-quinone oxidoreductase subunit B: nuoB1 (SGLAU_19665), nuoB2 (SGLAU_19850); NADH-quinone oxidoreductase subunit C: nuoC (SGLAU_19670); NADH-quinone oxidoreductase subunit D: nuoD1 (SGLAU_18845), nuoD2 (SGLAU_19675); NADH-quinone oxidoreductase subunit E: nuoE (SGLAU_19680); NADH-quinone oxidoreductase subunit F: nuoF (SGLAU_19685); NADH-quinone oxidoreductase subunit G: nuoG (SGLAU_19690); NADH-quinone oxidoreductase subunit H: nuoH (SGLAU_19695), SGLAU_19860; NADH-quinone oxidoreductase subunit I: nuoI1 (SGLAU_19700), nuoI2 (SGLAU_19865); NADH-quinone oxidoreductase subunit J: SGLAU_19705, nuoJ2 (SGLAU_19870); NADH-quinone oxidoreductase subunit K: SGLAU_19710, SGLAU_19875; NADH-quinone oxidoreductase subunit L: nuoL (SGLAU_19715), SGLAU_19880; NADH-quinone oxidoreductase subunit M: nuoM (SGLAU_19720), SGLAU_19885; NADH-quinone oxidoreductase subunit N: nuoN3 (SGLAU_19725), nuoN2 (SGLAU_19890).
  D-Ribose 5-phosphate <=> 5-Phospho-alpha-D-ribose 1-diphosphate. ATP + D-Ribose 5-phosphate <=> AMP + 5-Phospho-alpha-D-ribose 1-diphosphate (R01049, EC 2.7.6.1). Catalysed by ribose-phosphate pyrophosphokinase: prs (SGLAU_14235).
  D-Ribose 5-phosphate + D-Glyceraldehyde 3-phosphate + L-Glutamine <=> Pyridoxal phosphate. D-Ribose 5-phosphate + D-Glyceraldehyde 3-phosphate + L-Glutamine <=> Pyridoxal phosphate + L-Glutamate + 3 H2O + Orthophosphate (R10089, EC 4.3.3.6). Catalysed by pyridoxal 5'-phosphate synthase pdxS subunit: pdxS (SGLAU_06145); pyridoxal 5'-phosphate synthase pdxT subunit: pdxT (SGLAU_06140).
  2-Oxoadipate <=> Glutaryl-CoA. 2-Oxoadipate + CoA + NAD+ <=> Glutaryl-CoA + CO2 + NADH + H+ (R01933, EC 1.2.1.-). Catalysed by dihydrolipoyl dehydrogenase: SGLAU_09950, lpdC.
  Cadaverine <=> N-Hydroxycadaverine. Cadaverine + FADH2 + Oxygen <=> N-Hydroxycadaverine + FAD + H2O (R13598, EC 1.14.13.-). Catalysed by putrescine/cadaverine/1,3-diaminopropane N-hydroxylase: SGLAU_09125, alcA (SGLAU_12695).
  Malonyl-[acyl-carrier protein] + Hexadecanoyl-[acp] <=> 3-Oxostearoyl-[acp]. Hexadecanoyl-[acp] + Malonyl-[acyl-carrier protein] <=> 3-Oxostearoyl-[acp] + Acyl-carrier protein + CO2 (R07762, EC 2.3.1.179). Catalysed by 3-oxoacyl-[acyl-carrier-protein] synthase II: fabF.
  3-Oxostearoyl-[acp] <=> (3R)-3-Hydroxyoctadecanoyl-[acyl-carrier protein]. 3-Oxostearoyl-[acp] + NADPH + H+ <=> (3R)-3-Hydroxyoctadecanoyl-[acyl-carrier protein] + NADP+ (R07763, EC 1.1.1.100). Catalysed by 3-oxoacyl-[acyl-carrier protein] reductase: SGLAU_05155, SGLAU_05370, fabG1, SGLAU_08140, SGLAU_25470, SGLAU_26835, SGLAU_28940, SGLAU_28965.
  (2E)-Octadecenoyl-[acp] <=> Octadecanoyl-[acyl-carrier protein]. (2E)-Octadecenoyl-[acp] + NADH + H+ <=> Octadecanoyl-[acyl-carrier protein] + NAD+ (R07765, EC 1.3.1.9). Catalysed by enoyl-[acyl-carrier protein] reductase II: SGLAU_17880.
  Retinol <=> Retinal. Retinol + NAD+ <=> Retinal + NADH + H+ (R02124, EC 1.1.1.1). Catalysed by S-(hydroxymethyl)glutathione dehydrogenase / alcohol dehydrogenase: SGLAU_07475.
  CoA <=> Acyl-carrier protein. CoA + Apo-[acyl-carrier protein] <=> Adenosine 3',5'-bisphosphate + Acyl-carrier protein (R01625, EC 2.7.8.7, 2.7.8.-). Catalysed by holo-[acyl-carrier protein] synthase: SGLAU_20335; 4'-phosphopantetheinyl transferase: SGLAU_07185.
  Hexadecanoyl-[acp] <=> Hexadecenoyl-[acyl-carrier protein]. Hexadecanoyl-[acp] + 2 Reduced ferredoxin + Oxygen + 2 H+ <=> Hexadecenoyl-[acyl-carrier protein] + 2 Oxidized ferredoxin + 2 H2O (R08161, EC 1.14.19.2). Catalysed by acyl-[acyl-carrier protein] desaturase: desA1 (SGLAU_28080).
  Acetoacetyl-CoA <=> Acetoacetate. ATP + Acetoacetate + CoA <=> AMP + Diphosphate + Acetoacetyl-CoA (R01357, EC 6.2.1.16). Catalysed by acetoacetyl-CoA synthetase: acsA1 (SGLAU_05575).
  Acetoacetyl-CoA <=> (S)-3-Hydroxybutanoyl-CoA. (S)-3-Hydroxybutanoyl-CoA + NADP+ <=> Acetoacetyl-CoA + NADPH + H+ (R01976, EC 1.1.1.157). Catalysed by 3-hydroxybutyryl-CoA dehydrogenase: fadB2, SGLAU_17480, hbd, SGLAU_27265.
  (S)-3-Hydroxybutanoyl-CoA <=> (R)-3-Hydroxybutanoyl-CoA (R03276, EC 5.1.2.3). Catalysed by 3-hydroxyacyl-CoA dehydrogenase / enoyl-CoA hydratase / 3-hydroxybutyryl-CoA epimerase: SGLAU_28150.
  Butanoyl-CoA <=> Crotonoyl-CoA. Butanoyl-CoA + NADP+ <=> Crotonoyl-CoA + NADPH + H+ (R09738, EC 1.3.1.86). Catalysed by crotonyl-CoA reductase: ccrA2 (SGLAU_27255).
  3-Oxopropanoate <=> beta-Alanine. beta-Alanine + 2-Oxoglutarate <=> 3-Oxopropanoate + L-Glutamate (R00908, EC 2.6.1.19, 2.6.1.55). Catalysed by 4-aminobutyrate aminotransferase: SGLAU_27090; 4-aminobutyrate aminotransferase / (S)-3-amino-2-methylpropionate transaminase / 5-aminovalerate transaminase: gabT; taurine---2-oxoglutarate transaminase: SGLAU_18270.
  Propanoyl-CoA <=> Propanoyl phosphate. Propanoyl-CoA + Orthophosphate <=> Propanoyl phosphate + CoA (R00921, EC 2.3.1.8). Catalysed by phosphate acetyltransferase: pta.
  Methylmalonate <=> (R)-Methylmalonyl-CoA. Methylmalonate + CoA + ATP <=> (R)-Methylmalonyl-CoA + AMP + Diphosphate (R03383, EC 6.2.1.-). Catalysed by malonyl-CoA/methylmalonyl-CoA synthetase: SGLAU_11210.
  Propanoyl-CoA <=> 2-Methylacetoacetyl-CoA. Propanoyl-CoA + Acetyl-CoA <=> CoA + 2-Methylacetoacetyl-CoA (R00927, EC 2.3.1.16). Catalysed by acetyl-CoA acyltransferase: SGLAU_05290, SGLAU_25780.
  Propanoyl-CoA <=> Enzyme N6-(S-propyldihydrolipoyl)lysine. Propanoyl-CoA + Enzyme N6-(dihydrolipoyl)lysine <=> CoA + Enzyme N6-(S-propyldihydrolipoyl)lysine (R10998, EC 2.3.1.168). Catalysed by 2-oxoisovalerate dehydrogenase E2 component (dihydrolipoyl transacylase): SGLAU_17510, SGLAU_17585.
  2,5-Dichloro-4-oxohex-2-enedioate <=> 2,5-Dichloro-carboxymethylenebut-2-en-4-olide. 2,5-Dichloro-carboxymethylenebut-2-en-4-olide + H2O <=> 2,5-Dichloro-4-oxohex-2-enedioate (R06835, EC 3.1.1.45). Catalysed by carboxymethylenebutenolidase: SGLAU_02435.
  Fumarate <=> L-Aspartate. L-Aspartate <=> Fumarate + Ammonia (R00490, EC 4.3.1.1). Catalysed by aspartate ammonia-lyase: aspA (SGLAU_03270).
  L-Glutamate <=> L-Glutamine. L-Glutamine + H2O <=> L-Glutamate + Ammonia (R00256, EC 3.5.1.2, 6.3.5.5). Catalysed by glutaminase: glsA (SGLAU_03265); carbamoyl-phosphate synthase large subunit: carB; carbamoyl-phosphate synthase small subunit: carA; phosphoribosylformylglycinamidine synthase subunit PurQ / glutaminase: purQ.
  L-Glutamate <=> D-Glutamate (R00260, EC 5.1.1.3). Catalysed by glutamate racemase: SGLAU_03685.
  2-Oxoglutarate <=> L-Glutamate. 2 L-Glutamate + NADP+ <=> L-Glutamine + 2-Oxoglutarate + NADPH + H+ (R00114, EC 1.4.1.13). Catalysed by glutamate synthase (NADPH) large chain: gltB; glutamate synthase (NADPH) small chain: gltD1, gltD2.
  L-Glutamate <=> (S)-1-Pyrroline-5-carboxylate. (S)-1-Pyrroline-5-carboxylate + NAD+ + 2 H2O <=> L-Glutamate + NADH + H+ (R00707, EC 1.2.1.88). Catalysed by 1-pyrroline-5-carboxylate dehydrogenase: SGLAU_23705.
  2-Oxoglutarate <=> L-Glutamate. L-Glutamate + NAD+ + H2O <=> 2-Oxoglutarate + Ammonia + NADH + H+ (R00243, EC 1.4.1.2). Catalysed by glutamate dehydrogenase: gdhB (SGLAU_13610).
  Glycine + 2-Oxoglutarate <=> Glyoxylate + L-Glutamate. Glycine + H2O + Oxygen <=> Glyoxylate + Ammonia + Hydrogen peroxide (R00366, EC 1.4.3.3). Catalysed by D-amino-acid oxidase: SGLAU_28175.
  Glyoxylate <=> 2-Hydroxy-3-oxopropanoate. 2 Glyoxylate <=> 2-Hydroxy-3-oxopropanoate + CO2 (R00013, EC 4.1.1.47). Catalysed by tartronate-semialdehyde synthase: gcl (SGLAU_26675).
  (4R)-4-Hydroxy-2-oxoglutarate <=> L-erythro-4-Hydroxyglutamate. L-erythro-4-Hydroxyglutamate + 2-Oxoglutarate <=> (4R)-4-Hydroxy-2-oxoglutarate + L-Glutamate (R05052, EC 2.6.1.1). Catalysed by aspartate aminotransferase: SGLAU_04510, aspC.
  L-erythro-4-Hydroxyglutamate <=> L-1-Pyrroline-3-hydroxy-5-carboxylate. L-1-Pyrroline-3-hydroxy-5-carboxylate + NAD+ + 2 H2O <=> L-erythro-4-Hydroxyglutamate + NADH + H+ (R04444, EC 1.2.1.88). Catalysed by 1-pyrroline-5-carboxylate dehydrogenase: SGLAU_23705.
  L-erythro-4-Hydroxyglutamate <=> L-1-Pyrroline-3-hydroxy-5-carboxylate. L-1-Pyrroline-3-hydroxy-5-carboxylate + NADP+ + 2 H2O <=> L-erythro-4-Hydroxyglutamate + NADPH + H+ (R04445, EC 1.2.1.88). Catalysed by 1-pyrroline-5-carboxylate dehydrogenase: SGLAU_23705.
  L-erythro-4-Hydroxyglutamate <=> L-4-Hydroxyglutamate semialdehyde. L-erythro-4-Hydroxyglutamate + NADH + H+ <=> L-4-Hydroxyglutamate semialdehyde + NAD+ + H2O (R05051, EC 1.2.1.88). Catalysed by 1-pyrroline-5-carboxylate dehydrogenase: SGLAU_23705.
  Glyoxylate <=> Glycolate. Glycolate + Acceptor <=> Glyoxylate + Reduced acceptor (R00476, EC 1.1.99.14). Catalysed by glycolate dehydrogenase FAD-linked subunit: SGLAU_13245.
  Hydroxypyruvate <=> 2-Hydroxy-3-oxopropanoate (R01394, EC 5.3.1.22). Catalysed by hydroxypyruvate isomerase: SGLAU_26700.
  Glycine <=> L-2-Amino-3-oxobutanoic acid. Acetyl-CoA + Glycine <=> CoA + L-2-Amino-3-oxobutanoic acid (R00371, EC 2.3.1.29). Catalysed by glycine C-acetyltransferase: kbl (SGLAU_28440).
  Glycine <=> L-Threonine. L-Threonine <=> Glycine + Acetaldehyde (R00751, EC 4.1.2.48). Catalysed by threonine aldolase: ltaE (SGLAU_03960).
  L-Threonine <=> L-2-Amino-3-oxobutanoic acid. L-Threonine + NAD+ <=> L-2-Amino-3-oxobutanoic acid + NADH + H+ (R01465, EC 1.1.1.103). Catalysed by threonine 3-dehydrogenase: tdh (SGLAU_28435).
  (S)-Lactate <=> Acetate. (S)-Lactate + Oxygen <=> Acetate + CO2 + H2O (R00319, EC 1.13.12.4). Catalysed by lactate 2-monooxygenase: lldA (SGLAU_30020).
  Acetate <=> Acetyl adenylate. ATP + Acetate <=> Diphosphate + Acetyl adenylate (R00316, EC 6.2.1.1). Catalysed by acetyl-CoA synthetase: acsA, SGLAU_26630.
  Acetyl adenylate <=> Acetyl-CoA. Acetyl adenylate + CoA <=> AMP + Acetyl-CoA (R00236, EC 6.2.1.1). Catalysed by acetyl-CoA synthetase: acsA, SGLAU_26630.
  Acetaldehyde <=> Acetate. Acetaldehyde + NAD+ + H2O <=> Acetate + NADH + H+ (R00710, EC 1.2.1.3). Catalysed by aldehyde dehydrogenase (NAD+): dhaS, SGLAU_18730, SGLAU_21165.
  Acetaldehyde <=> Acetate. Acetaldehyde + NADP+ + H2O <=> Acetate + NADPH + H+ (R00711, EC 1.2.1.-). Catalysed by aldehyde dehydrogenase: SGLAU_04400.
  Acetyl phosphate <=> Acetate. Acetyl phosphate + H2O <=> Acetate + Orthophosphate (R00317, EC 3.6.1.7). Catalysed by acylphosphatase: SGLAU_24090.
  Pyruvate <=> (R)-Lactate. (R)-Lactate + NAD+ <=> Pyruvate + NADH + H+ (R00704, EC 1.1.1.28). Catalysed by D-lactate dehydrogenase: ddh (SGLAU_09655).
  Pyruvate <=> L-Cysteine. L-Cysteine + H2O <=> Hydrogen sulfide + Pyruvate + Ammonia (R00782, EC 4.4.1.1). Catalysed by cystathionine gamma-lyase: cysA.
  L-Cystine <=> Thiocysteine. L-Cystine + H2O <=> Pyruvate + Ammonia + Thiocysteine (R02408, EC 4.4.1.1). Catalysed by cystathionine gamma-lyase: cysA.
  L-Cysteate <=> 3-Sulfopyruvate. L-Cysteate + 2-Oxoglutarate <=> 3-Sulfopyruvate + L-Glutamate (R02433, EC 2.6.1.1). Catalysed by aspartate aminotransferase: SGLAU_04510, aspC.
  D-Alanine <=> D-Alanyl-D-alanine. ATP + 2 D-Alanine <=> ADP + Orthophosphate + D-Alanyl-D-alanine (R01150, EC 6.3.2.4). Catalysed by D-alanine-D-alanine ligase: ddl (SGLAU_23950).
  Pyruvate <=> Mercaptopyruvate. Mercaptopyruvate + Thioredoxin <=> Hydrogen sulfide + Pyruvate + Thioredoxin disulfide (R03105, EC 2.8.1.2). Catalysed by thiosulfate/3-mercaptopyruvate sulfurtransferase: SGLAU_15855, sseB (SGLAU_25205).
  Pyruvate <=> Acetate. Pyruvate + Ubiquinone + H2O <=> Acetate + Ubiquinol + CO2 (R03145, EC 1.2.5.1). Catalysed by pyruvate dehydrogenase (quinone): poxB (SGLAU_26515), SGLAU_27485.
  3-Sulfinylpyruvate <=> 3-Sulfino-L-alanine. 3-Sulfino-L-alanine + 2-Oxoglutarate <=> 3-Sulfinylpyruvate + L-Glutamate (R02619, EC 2.6.1.1). Catalysed by aspartate aminotransferase: SGLAU_04510, aspC.
  L-Cysteine + [Enzyme]-cysteine <=> [Enzyme]-S-sulfanylcysteine. [Enzyme]-cysteine + L-Cysteine <=> [Enzyme]-S-sulfanylcysteine + L-Alanine (R07460, EC 2.8.1.7). Catalysed by cysteine desulfurase: SGLAU_09830, iscS (SGLAU_23560).
  Taurine <=> Sulfoacetaldehyde. Taurine + 2-Oxoglutarate <=> Sulfoacetaldehyde + L-Glutamate (R01684, EC 2.6.1.55). Catalysed by taurine---2-oxoglutarate transaminase: SGLAU_18270.
  Mercaptopyruvate <=> L-Cysteine. L-Cysteine + 2-Oxoglutarate <=> Mercaptopyruvate + Glutamate (R00896, EC 2.6.1.1). Catalysed by aspartate aminotransferase: SGLAU_04510, aspC.
  Phosphoenolpyruvate <=> Pyruvate. Nucleoside triphosphate + Pyruvate <=> NDP + Phosphoenolpyruvate (R02320, EC 2.7.1.40). Catalysed by pyruvate kinase: pyk1, pyk2.
  Phosphoenolpyruvate <=> Enolpyruvoyl-2-diphospho-5'-guanosine. Phosphoenolpyruvate + GTP <=> Enolpyruvoyl-2-diphospho-5'-guanosine + Diphosphate (R12646, EC 2.7.7.105). Catalysed by 2-phospho-L-lactate/phosphoenolpyruvate guanylyltransferase: SGLAU_23935.
  Enolpyruvoyl-2-diphospho-5'-guanosine <=> Dehydro coenzyme F420-0. Enolpyruvoyl-2-diphospho-5'-guanosine + 7,8-Didemethyl-8-hydroxy-5-deazariboflavin <=> GMP + Dehydro coenzyme F420-0 (R12648, EC 2.7.8.28). Catalysed by LPPG:FO 2-phospho-L-lactate transferase: cofD.
  Dehydro coenzyme F420-0 <=> Coenzyme F420-0. Coenzyme F420-0 + FMN <=> Dehydro coenzyme F420-0 + Reduced FMN (R12720, EC 1.3.8.17). Catalysed by dehydro coenzyme F420 reductase / coenzyme F420-0:L-glutamate ligase / coenzyme F420-1:gamma-L-glutamate ligase: fbiB.
  Oxaloacetate <=> L-Aspartate. L-Aspartate + H2O + Oxygen <=> Oxaloacetate + Ammonia + Hydrogen peroxide (R00357, EC 1.4.3.16). Catalysed by L-aspartate oxidase: nadB.
  2-Oxoglutarate <=> Succinyl-CoA. 2-Oxoglutarate + CoA + NAD+ <=> Succinyl-CoA + CO2 + NADH + H+ (R08549, EC 1.2.1.105). Catalysed by dihydrolipoyl dehydrogenase: SGLAU_09950, lpdC; multifunctional 2-oxoglutarate metabolism enzyme: kgd.
  D-Glutamate <=> D-Glutamine. D-Glutamine + H2O <=> D-Glutamate + Ammonia (R01579, EC 3.5.1.2). Catalysed by glutaminase: glsA; phosphoribosylformylglycinamidine synthase subunit PurQ / glutaminase: purQ.
  trans,trans-Farnesyl diphosphate <=> (1E,4S,5E,7R)-Germacra-1(10),5-dien-11-ol. trans,trans-Farnesyl diphosphate + H2O <=> (1E,4S,5E,7R)-Germacra-1(10),5-dien-11-ol + Diphosphate (R07647, EC 4.2.3.22). Catalysed by germacradienol/geosmin synthase: SGLAU_26100.
  5'-Methylthioadenosine <=> 5'-S-Methyl-5'-thioinosine. 5'-Methylthioadenosine + H2O <=> 5'-S-Methyl-5'-thioinosine + Ammonia (R09660, EC 3.5.4.31). Catalysed by 5-methylthioadenosine/S-adenosylhomocysteine deaminase: SGLAU_08965.
  2-Methylpropanoyl-CoA <=> 2-Methylprop-2-enoyl-CoA. 2-Methylpropanoyl-CoA + Acceptor <=> 2-Methylprop-2-enoyl-CoA + Reduced acceptor (R02661, EC 1.3.8.5, 1.3.8.7). Catalysed by acyl-CoA dehydrogenase: SGLAU_00590, SGLAU_07400, SGLAU_25630; short-chain 2-methylacyl-CoA dehydrogenase: SGLAU_12675.
  2-Methylprop-2-enoyl-CoA <=> (S)-3-Hydroxyisobutyryl-CoA. 2-Methylprop-2-enoyl-CoA + H2O <=> (S)-3-Hydroxyisobutyryl-CoA (R04224, EC 4.2.1.17). Catalysed by enoyl-CoA hydratase: SGLAU_15105, SGLAU_23430; 3-hydroxyacyl-CoA dehydrogenase / enoyl-CoA hydratase / 3-hydroxybutyryl-CoA epimerase: SGLAU_28150.
  (S)-3-Hydroxyisobutyrate <=> (S)-Methylmalonate semialdehyde. (S)-3-Hydroxyisobutyrate + NAD+ <=> (S)-Methylmalonate semialdehyde + NADH + H+ (R05066, EC 1.1.1.31). Catalysed by 3-hydroxyisobutyrate dehydrogenase: SGLAU_31205.
  (S)-Methylmalonate semialdehyde <=> Propanoyl-CoA. (S)-Methylmalonate semialdehyde + CoA + NAD+ <=> Propanoyl-CoA + CO2 + NADH + H+ (R00935, EC 1.2.1.27). Catalysed by malonate-semialdehyde dehydrogenase (acetylating) / methylmalonate-semialdehyde dehydrogenase: iolA2.
  (S)-Methylmalonate semialdehyde <=> Methylmalonate. (S)-Methylmalonate semialdehyde + NAD+ + H2O <=> Methylmalonate + NADH + H+ (R03869, EC 1.2.1.3). Catalysed by aldehyde dehydrogenase (NAD+): dhaS, SGLAU_18730, SGLAU_21165.
  (S)-Methylmalonate semialdehyde <=> L-3-Aminoisobutanoate. L-3-Aminoisobutanoate + 2-Oxoglutarate <=> (S)-Methylmalonate semialdehyde + L-Glutamate (R04188, EC 2.6.1.22). Catalysed by 4-aminobutyrate aminotransferase / (S)-3-amino-2-methylpropionate transaminase / 5-aminovalerate transaminase: gabT.
  2-Methylpropanoyl-CoA <=> [Dihydrolipoyllysine-residue (2-methylpropanoyl)transferase] S-(2-methylpropanoyl)dihydrolipoyllysine. 2-Methylpropanoyl-CoA + Enzyme N6-(dihydrolipoyl)lysine <=> CoA + [Dihydrolipoyllysine-residue (2-methylpropanoyl)transferase] S-(2-methylpropanoyl)dihydrolipoyllysine (R02662, EC 2.3.1.168). Catalysed by 2-oxoisovalerate dehydrogenase E2 component (dihydrolipoyl transacylase): SGLAU_17510, SGLAU_17585.
  Phenylpyruvate <=> 2-Hydroxyphenylacetate. Phenylpyruvate + Oxygen <=> 2-Hydroxyphenylacetate + CO2 (R01372, EC 1.13.11.27). Catalysed by 4-hydroxyphenylpyruvate dioxygenase: hpd.
  2-Phenylacetamide <=> Phenylacetic acid. 2-Phenylacetamide + H2O <=> Phenylacetic acid + Ammonia (R02540, EC 3.5.1.4). Catalysed by amidase: SGLAU_29180, amiA2 (SGLAU_29375).
  Maleylpyruvate <=> 3-Fumarylpyruvate (R03868, EC 5.2.1.4). Catalysed by maleylpyruvate isomerase: SGLAU_08805.
  L-Phenylalanine <=> 2-Phenylacetamide. L-Phenylalanine + Oxygen <=> 2-Phenylacetamide + CO2 (R00698, EC 1.11.1.21). Catalysed by catalase-peroxidase: katG (SGLAU_03380), katG1 (SGLAU_03445).
  L-Tyrosine + 3,4-Dihydroxy-L-phenylalanine <=> Dopaquinone. 3,4-Dihydroxy-L-phenylalanine + L-Tyrosine + Oxygen <=> Dopaquinone + 3,4-Dihydroxy-L-phenylalanine + H2O (R02078, EC 1.14.18.1). Catalysed by tyrosinase: SGLAU_02720, SGLAU_12285.
